Pathway: ABC transporters - Acinetobacter baumannii AB030
KEGG pathway abau02010
Organism: Acinetobacter baumannii AB030 (Prokaryotes > Bacteria > other Gammaproteobacteria > Acinetobacter)
Derived from the reference map by orthology, which does not show that the pathway is active here.
Class: Environmental Information Processing > Membrane transport

The ATP-binding cassette (ABC) transporters form one of the largest known protein families, and are widespread in bacteria, archaea, and eukaryotes. They couple ATP hydrolysis to active transport of a wide variety of substrates such as ions, sugars, lipids, sterols, peptides, proteins, and drugs. The structure of a prokaryotic ABC transporter usually consists of three components; typically two integral membrane proteins each having six transmembrane segments, two peripheral proteins that bind and hydrolyze ATP, and a periplasmic (or lipoprotein) substrate-binding protein. Many of the genes for the three components form operons as in fact observed in many bacterial and archaeal genomes. On the other hand, in a typical eukaryotic ABC transporter, the membrane spanning protein and the ATP-binding protein are fused, forming a multi-domain protein with the membrane-spanning domain (MSD) and the nucleotide-binding domain (NBD).

[Interactions and regulation (reference wiring, genes placed by orthology)]
* Key: -> activation, -| inhibition, => induced expression, =| repressed expression, --- binding, -+- dissociation, ..> indirect effect, -/- lost interaction, ... state change.
* Sulfate/Thiosulfate is linked to the complex of IX87_09345 [cysA] + cysW + IX87_09335 [cysU] + IX87_09325 [cysP] (relation type not given)
* Orthophosphate is linked to the complex of IX87_08885 [pstB] + IX87_08890 [pstA] + IX87_08895 [pstC] + IX87_08900 [pstS] (relation type not given)
* L-Lysine/L-Arginine/L-Ornithine is linked to the complex of IX87_07615 [argT] + IX87_07610 [hisQ] + IX87_07605 [hisM] + IX87_07600 [hisP] (relation type not given)
* L-Histidine is linked to the complex of IX87_07600 [hisP] + IX87_07610 [hisQ] + IX87_07605 [hisM] (relation type not given)
* Taurine is linked to the complex of IX87_03010 [tauC] + tauA (relation type not given)
* Alkanesulfonate is linked to the complex of ssuB/IX87_19500 [ssuB] + IX87_14725 [ssuA]/IX87_14730 [ssuA]/IX87_19490 [ssuA] (relation type not given)
* L-Glutamate/L-Aspartate is linked to the complex of IX87_02745 [gltL] + IX87_02755 [gltJ] + IX87_02750 [gltK] + IX87_02760 [gltI] (relation type not given)
* Fe3+ is linked to the complex of IX87_03585 [afuC] + IX87_03580 [afuB] + IX87_03590 [afuA] (relation type not given)
* Molybdate is linked to the complex of IX87_19690 [modC] + modB + modA/IX87_17870 [modA] (relation type not given)
* Lipoprotein is linked to the complex of IX87_09565 [lolD] + IX87_09570 [lolC_E_F] (relation type not given)
* Lipopolysaccharide is linked to the complex of IX87_04350 [lptB] + IX87_15695 [lptG] + IX87_15690 [lptF] (relation type not given)
* D-Methionine is linked to the complex of IX87_06940 [metN] + IX87_02795 [metQ] (relation type not given)
* Phospholipid is linked to the complex of IX87_12250 [mlaF] + IX87_12245 [mlaE] + IX87_12235 [mlaC] + IX87_12240 [mlaD] + IX87_12230 [mlaB] (relation type not given)
* Zinc cation is linked to the complex of IX87_15310 [znuC] + IX87_15305 [znuB] + IX87_15320 [znuA] (relation type not given)

[Genes]
* IX87_03585: sulfate ABC transporter ATP-binding protein [K02010; EC 7.2.2.7]
* IX87_03580: iron(III) transport system permease protein [K02011]
* IX87_03590: iron(III) transport system substrate-binding protein [K02012]
* IX87_19690: molybdenum ABC transporter ATPase [K02017; EC 7.3.2.5]
* modB (IX87_19685): molybdate transport system permease protein [K02018]
* IX87_17870: molybdate transport system substrate-binding protein [K02020]
* modA (IX87_19680): molybdate transport system substrate-binding protein [K02020]
* IX87_08885: phosphate ABC transporter ATP-binding protein [K02036; EC 7.3.2.1]
* IX87_08895: phosphate transport system permease protein [K02037]
* IX87_08890: phosphate transport system permease protein [K02038]
* IX87_08900: phosphate transport system substrate-binding protein [K02040]
* IX87_09345: sulfate ABC transporter ATP-binding protein [K02045; EC 7.3.2.3]
* IX87_09335: sulfate/thiosulfate transport system permease protein [K02046]
* cysW (IX87_09340): sulfate/thiosulfate transport system permease protein [K02047]
* IX87_09325: sulfate/thiosulfate transport system substrate-binding protein [K02048]
* IX87_12250: phospholipid/cholesterol/gamma-HCH transport system ATP-binding protein [K02065]
* IX87_12245: phospholipid/cholesterol/gamma-HCH transport system permease protein [K02066]
* IX87_12240: phospholipid/cholesterol/gamma-HCH transport system substrate-binding protein [K02067]
* IX87_06940: methionine ABC transporter ATP-binding protein [K02071]
* IX87_02795: methionine transporter [K02073]
* IX87_17180: macrolide transport system ATP-binding/permease protein [K05685; EC 7.6.2.-]
* IX87_04350: sugar ABC transporter ATP-binding protein [K06861; EC 7.5.2.5]
* IX87_15690: lipopolysaccharide export system permease protein [K07091]
* IX87_12230: phospholipid transport system transporter-binding protein [K07122]
* IX87_12235: phospholipid transport system substrate-binding protein [K07323]
* IX87_09570: lipoprotein-releasing system permease protein [K09808]
* IX87_09565: lipoprotein-releasing system ATP-binding protein [K09810; EC 7.6.2.-]
* IX87_15320: zinc transport system substrate-binding protein [K09815]
* IX87_15305: zinc transport system permease protein [K09816]
* IX87_15310: zinc ABC transporter ATP-binding protein [K09817; EC 7.2.2.20]
* IX87_02760: glutamate/aspartate transport system substrate-binding protein [K10001]
* IX87_02750: glutamate/aspartate transport system permease protein [K10002]
* IX87_02755: glutamate/aspartate transport system permease protein [K10003]
* IX87_02745: hypothetical protein [K10004; EC 7.4.2.1]
* IX87_07615: lysine/arginine/ornithine transport system substrate-binding protein [K10013]
* IX87_07605: histidine transport system permease protein [K10015]
* IX87_07610: histidine transport system permease protein [K10016]
* IX87_07600: amino acid transporter [K10017; EC 7.4.2.1]
* IX87_02345: lipid transporter ATP-binding\/permease [K11085; EC 7.5.2.6]
* IX87_15695: lipopolysaccharide export system permease protein [K11720]
* IX87_04340: ATP-binding cassette, subfamily C, bacterial LapB [K12541]
* IX87_05665: microcin C transport system substrate-binding protein [K13893]
* IX87_05660: microcin C transport system permease protein [K13894]
* IX87_05655: microcin C transport system permease protein [K13895]
* IX87_05650: microcin C transport system ATP-binding protein [K13896]
* tauA (IX87_03020): taurine transport system substrate-binding protein [K15551]
* IX87_03010: taurine transport system permease protein [K15552]
* IX87_14725: sulfonate ABC transporter substrate-binding protein [K15553]
* IX87_14730: ABC transporter substrate-binding protein [K15553]
* IX87_19490: nitrate ABC transporter substrate-binding protein [K15553]
* ssuB (IX87_14710): aliphatic sulfonates transport ATP-binding subunit [K15555; EC 7.6.2.14]
* IX87_19500: sulfonate ABC transporter ATP-binding protein [K15555; EC 7.6.2.14]
* IX87_02460: ATP-binding cassette, subfamily B, multidrug efflux pump [K18893]
* IX87_12860: sulfate/thiosulfate transport system substrate-binding protein [K23163]
